Fructose and mannose metabolism in an organism or community that the file does not name
Subsystem of LF_bin_16_pep (JianfengLiu1/Biohydrogen_GEMs_iMeta), a genome-scale metabolic model of an organism or community that the file does not name. It holds 6 reactions and 6 genes.
The model file names no subsystems; reactions are grouped by the subsystem or pathway that their identifiers have in BiGG, VMH, KEGG or MetaCyc, so a group may be only a fragment of its pathway.

1. CD6P
   CTP + D-Fructose 6-phosphate → CDP + D-Fructose 1,6-bisphosphate + H+  (cytosol)
   Genes: LF_bin_16_GM000683

2. D Fructose 1 phosphate D glyceraldehyde 3 phosphate lyase, EC 4.1.2.13
   D-Fructose 1-phosphate ⇌ Dihydroxyacetone phosphate + D-Glyceraldehyde  (cytosol)
   Genes: LF_bin_16_GM000237

3. ID6P
   D-Fructose 6-phosphate + ITP → D-Fructose 1,6-bisphosphate + H+ + IDP  (cytosol)
   Genes: LF_bin_16_GM000683

4. Mannose 1 phosphate guanylyltransferase, EC 2.7.7.13
   GTP + H+ + D-Mannose 1-phosphate → GDP-D-mannose + Diphosphate  (cytosol)
   Genes: LF_bin_16_GM000070

5. D sorbitol dehydrogenase  D fructose producing, EC 1.1.1.14, 1.1.1.15
   NAD+ + D-Sorbitol → D-Fructose + H+ + NADH  (cytosol)
   Genes: LF_bin_16_GM000643 or LF_bin_16_GM001487 or LF_bin_16_GM001524

6. UTP:D-fructose-6-phosphate 1-phosphotransferase EC:2.7.1.11
   D-Fructose 6-phosphate + UTP → D-Fructose 1,6-bisphosphate + H+ + UDP  (cytosol)
   Genes: LF_bin_16_GM000683